One subsystem of Path2Models BMID000000140423, a genome-scale metabolic model of Pseudomonas putida (strain GB-1): 22 reactions and 41 genes.
The model assigns no subsystems; reactions are grouped by the KEGG pathway of their KEGG reaction, so a group may be only a fragment of its pathway. Arrows are two-way because the pipeline did not curate directions.

1. 4-imidazolone-5-propanoate amidohydrolase, EC 3.5.2.7
   H(+) + H2O + 4-Imidazolone-5-propanoate <=> H(+) + N-formimidoyl-L-glutamate(1-)  (intracellular)
   Genes: PputGB1_5080 or MetaCyc_GIXB_5165_MONOMER
   KEGG R02288

2. N-Formimino-L-glutamate iminohydrolase, EC 3.5.3.13
   H2O + N-formimidoyl-L-glutamate(1-) <=> N-formyl-L-glutamate(2-) + NH4(+)  (intracellular)
   Genes: PputGB1_5086 or MetaCyc_GIXB_5171_MONOMER
   KEGG R02286

3. N-Formyl-L-glutamate amidohydrolase, EC 3.5.1.68
   formate + L-glutamate <=> N-formyl-L-glutamate(2-) + H2O  (intracellular)
   Genes: MetaCyc_GIXB_5164_MONOMER
   KEGG R00525

4. L-histidine ammonia-lyase (urocanate-forming), EC 4.3.1.3
   NH4(+) + trans-urocanate <=> L-histidine zwitterion  (intracellular)
   Genes: PputGB1_5082 or MetaCyc_GIXB_2667_MONOMER or MetaCyc_GIXB_2668_MONOMER or MetaCyc_GIXB_5167_MONOMER
   KEGG R01168

5. L-histidine carboxy-lyase (histamine-forming), EC 4.1.1.22, 4.1.1.28
   H(+) + L-histidine zwitterion <=> CO(2) + histaminium  (intracellular)
   Genes: PputGB1_3364
   KEGG R01167

6. L-histidinal:NAD+ oxidoreductase, EC 1.1.1.23
   H2O + L-histidinal + NAD(+) <=> 2 H(+) + NADH(2-) + L-histidine zwitterion  (intracellular)
   Genes: PputGB1_0973 or MetaCyc_GIXB_1004_MONOMER
   KEGG R01163

7. Imidazole acetaldehyde:NAD+ oxidoreductase, EC 1.2.1.3
   2 H(+) + NADH(2-) + imidazole-4-acetate <=> imidazole-4-acetaldehyde + H2O + NAD(+)  (intracellular)
   Genes: PputGB1_0590 or PputGB1_2186 or PputGB1_3123 or PputGB1_5310 or MetaCyc_GIXB_2534_MONOMER
   KEGG R04065

8. L-Histidinol:NAD+ oxidoreductase, EC 1.1.1.23
   H(+) + NADH(2-) + L-histidinal <=> L-histidinol(1+) + NAD(+)  (intracellular)
   Genes: PputGB1_0973 or MetaCyc_GIXB_1004_MONOMER
   KEGG R03012

9. L-Histidinol-phosphate phosphohydrolase, EC 3.1.3.15
   L-histidinol(1+) + phosphate <=> L-histidinol phosphate(1-) + H2O  (intracellular)
   Genes: MetaCyc_GIXB_2756_MONOMER
   KEGG R03013

10. 5-Amino-2-oxopentanoate:2-oxoglutarate aminotransferase, EC 2.6.1.9
   3-(imidazol-4-yl)-2-oxopropyl phosphate(2-) + L-glutamate <=> L-histidinol phosphate(1-) + 2-oxoglutarate  (intracellular)
   Genes: PputGB1_0974 or MetaCyc_GIXB_1005_MONOMER
   KEGG R03243

11. R00270
   H(+) + H2O + 4-oxoglutaramate <=> H(+) + NH4(+) + 2-oxoglutarate  (intracellular)
   KEGG R00270

12. N-Methylhistamine:oxygen oxidoreductase (deaminating) (copper-containing), EC 1.4.3.4
   H2O + N(tele)-methylhistaminium + dioxygen <=> NH4(+) + hydrogen peroxide + 1-methylimidazole-4-acetaldehyde  (intracellular)
   Genes: PputGB1_5032
   KEGG R04674

13. N-Formimino-L-glutamate formiminohydrolase, EC 3.5.3.8
   H2O + N-formimidoyl-L-glutamate(1-) <=> formamide + L-glutamate  (intracellular)
   Genes: PputGB1_5079 or MetaCyc_GIXB_4099_MONOMER
   KEGG R02285

14. R04558, EC 2.4.2.-, 4.1.3.-
   H(+) + D-erythro-1-(imidazol-4-yl)glycerol 3-phosphate(2-) + 5-amino-1-(5-phospho-D-ribosyl)imidazole-4-carboxamide(2-) + L-glutamate <=> 5-[(5-phospho-1-deoxy-D-ribulos-1-ylimino)methylamino]-1-(5-phospho-D-ribosyl)imidazole-4-carboxamide + L-glutamine zwitterion  (intracellular)
   Genes: PputGB1_0318 or PputGB1_0315 or MetaCyc_GIXB_326_MONOMER or MetaCyc_GIXB_329_MONOMER
   KEGG R04558

15. N-(5'-Phospho-D-ribosylformimino)-5-amino-1- (5''-phospho-D-ribosyl)-4-imidazolecarboxamide ketol-isomerase, EC 5.3.1.16
   1-(5-phospho-D-ribosyl)-5-[(5-phospho-D-ribosylamino)methylideneamino]imidazole-4-carboxamide(4-) <=> 5-[(5-phospho-1-deoxy-D-ribulos-1-ylimino)methylamino]-1-(5-phospho-D-ribosyl)imidazole-4-carboxamide  (intracellular)
   Genes: PputGB1_0317 or MetaCyc_GIXB_328_MONOMER
   KEGG R04640

16. 5-Formiminotetrahydrofolate:L-glutamate N-formiminotransferase, EC 2.1.2.5, 4.3.1.4
   L-glutamate + 5-formimidoyltetrahydrofolate(2-) <=> N-formimidoyl-L-glutamate(1-) + (6S)-5,6,7,8-tetrahydrofolate  (intracellular)
   Genes: PputGB1_5079
   KEGG R02287

17. 4,5-Dihydro-4-oxo-5-imidazolepropanoate hydro-lyase, EC 4.2.1.49
   H(+) + 4-Imidazolone-5-propanoate <=> H(+) + H2O + trans-urocanate  (intracellular)
   Genes: PputGB1_5083 or MetaCyc_GIXB_5168_MONOMER
   KEGG R02914

18. 1-(5-phospho-D-ribosyl)-ATP:diphosphate phospho-alpha-D-ribosyl-transferase, EC 2.4.2.17
   ATP + 5-phosphoribosyl diphosphate <=> diphosphate(3-) + 1-(5-phospho-D-ribosyl)-ATP  (intracellular)
   Genes: PputGB1_0972 or PputGB1_4942 or MetaCyc_GIXB_5027_MONOMER or MetaCyc_GIXB_1003_MONOMER
   KEGG R01071

19. Phosphoribosyl-ATP pyrophosphohydrolase, EC 3.6.1.31
   H(+) + diphosphate(3-) + 1-(5-phosphoribosyl)-5'-AMP <=> 1-(5-phospho-D-ribosyl)-ATP + H2O  (intracellular)
   Genes: PputGB1_5065 or MetaCyc_GIXB_5150_MONOMER
   KEGG R04035

20. D-erythro-1-(Imidazol-4-yl)glycerol 3-phosphate hydro-lyase, EC 4.2.1.19
   3-(imidazol-4-yl)-2-oxopropyl phosphate(2-) + H2O <=> D-erythro-1-(imidazol-4-yl)glycerol 3-phosphate(2-)  (intracellular)
   Genes: PputGB1_0314 or MetaCyc_GIXB_325_MONOMER
   KEGG R03457

21. 1-(5-phospho-D-ribosyl)-AMP 1,6-hydrolase, EC 3.5.4.19
   1-(5-phospho-D-ribosyl)-5-[(5-phospho-D-ribosylamino)methylideneamino]imidazole-4-carboxamide(4-) <=> 1-(5-phosphoribosyl)-5'-AMP + H2O  (intracellular)
   Genes: PputGB1_5064 or MetaCyc_GIXB_5149_MONOMER
   KEGG R04037

22. R04282
   H(+) + H2O + 4-Imidazolone-5-propanoate <=> H(+) + formyl-isoglutamine  (intracellular)
   KEGG R04282

Genes: PputGB1_5086, MetaCyc_GIXB_5171_MONOMER, PputGB1_5079, MetaCyc_GIXB_4099_MONOMER, PputGB1_5080, MetaCyc_GIXB_5165_MONOMER, PputGB1_5083, MetaCyc_GIXB_5168_MONOMER, PputGB1_5082, MetaCyc_GIXB_2667_MONOMER, MetaCyc_GIXB_2668_MONOMER, MetaCyc_GIXB_5167_MONOMER, PputGB1_3364, PputGB1_0590, PputGB1_2186, PputGB1_3123, PputGB1_5310, MetaCyc_GIXB_2534_MONOMER, PputGB1_5032, PputGB1_0972, PputGB1_4942, MetaCyc_GIXB_5027_MONOMER, MetaCyc_GIXB_1003_MONOMER, PputGB1_0973, MetaCyc_GIXB_1004_MONOMER, PputGB1_0974, MetaCyc_GIXB_1005_MONOMER, PputGB1_0314, MetaCyc_GIXB_325_MONOMER, PputGB1_0317, MetaCyc_GIXB_328_MONOMER, PputGB1_5064, MetaCyc_GIXB_5149_MONOMER, PputGB1_5065, MetaCyc_GIXB_5150_MONOMER, PputGB1_0318, PputGB1_0315, MetaCyc_GIXB_326_MONOMER, MetaCyc_GIXB_329_MONOMER, MetaCyc_GIXB_2756_MONOMER, MetaCyc_GIXB_5164_MONOMER

Subsystem: Histidine metabolism